output (mishakula-group/BioEMMA_article): cob(II)yrinate a,c-diamide biosynthesis II (late cobalt incorporation)
Organism: an organism or community that the file does not name
3 reactions and 1 gene.

reaction | equation | compartment | EC | gene rule | PMID
rxn02287_c0: S-Adenosyl-L-methionine:uroporphyrin-III C-methyltransferase | 2 S-Adenosyl-L-methionine + UroporphyrinogenIII ⇌ H+ + 2 S-Adenosyl-homocysteine + Precorrin 2 | cytosol | 2.1.1.107 | BJKHBEAE_02738 | -
rxn05005_c0: S-adenosyl-L-methionine:uroporphyrinogen-III C-methyltransferase | S-Adenosyl-L-methionine + UroporphyrinogenIII ⇌ H+ + S-Adenosyl-homocysteine + Precorrin 1 | cytosol | 2.1.1.107 | BJKHBEAE_02738 | -
rxn05006_c0: S-adenosyl-L-methionine:precorrin-1 C-methyltransferase | S-Adenosyl-L-methionine + Precorrin 1 ⇌ S-Adenosyl-homocysteine + Precorrin 2 | cytosol | 2.1.1.107 | BJKHBEAE_02738 | -